A KEGG organism pathway
Organism: Achromobacter sp. AONIH1 (Prokaryotes > Bacteria > Betaproteobacteria > Achromobacter)
Derived from the reference map by orthology, which does not show that the pathway is active here.

Reactions
- Formaldehyde => Formate. Formaldehyde + NAD+ + H2O <=> Formate + NADH + H+ (R00604, EC 1.2.1.46). Catalysed by glutathione-independent formaldehyde dehydrogenase: fdhA (C2U31_25595).
- Chloroacetaldehyde => Chloroacetic acid. Chloroacetaldehyde + NAD+ + H2O <=> Chloroacetic acid + NADH + H+ (R05286, EC 1.2.1.3). Catalysed by aldehyde dehydrogenase (NAD+): C2U31_17420, C2U31_10375.
- Chloroacetic acid => Glycolate. Chloroacetic acid + H2O <=> Glycolate + Hydrochloric acid (R05287, EC 3.8.1.2, 3.8.1.3). Catalysed by 2-haloacid dehalogenase: C2U31_15885, C2U31_09010; haloacetate dehalogenase: C2U31_03545.
- trans-3-Chloro-2-propene-1-ol => trans-3-Chloroallyl aldehyde. trans-3-Chloro-2-propene-1-ol + NAD+ <=> trans-3-Chloroallyl aldehyde + NADH + H+ (R05233, EC 1.1.1.1). Catalysed by S-(hydroxymethyl)glutathione dehydrogenase / alcohol dehydrogenase: C2U31_10540, C2U31_06405; alcohol dehydrogenase, propanol-preferring: C2U31_27850, C2U31_20215, C2U31_20600.
- trans-3-Chloroallyl aldehyde => trans-3-Chloroacrylic acid. trans-3-Chloroallyl aldehyde + H2O <=> trans-3-Chloroacrylic acid + 2 H+ (R05237, EC 1.2.1.3). Catalysed by aldehyde dehydrogenase (NAD+): C2U31_17420, C2U31_10375.
- cis-3-Chloro-2-propene-1-ol => cis-3-Chloroallyl aldehyde. cis-3-Chloro-2-propene-1-ol + NAD+ <=> cis-3-Chloroallyl aldehyde + NADH + H+ (R05234, EC 1.1.1.1). Catalysed by S-(hydroxymethyl)glutathione dehydrogenase / alcohol dehydrogenase: C2U31_10540, C2U31_06405; alcohol dehydrogenase, propanol-preferring: C2U31_27850, C2U31_20215, C2U31_20600.
- cis-3-Chloroallyl aldehyde => cis-3-Chloroacrylic acid. cis-3-Chloroallyl aldehyde + H2O <=> cis-3-Chloroacrylic acid + 2 H+ (R05238, EC 1.2.1.3). Catalysed by aldehyde dehydrogenase (NAD+): C2U31_17420, C2U31_10375.

The pathway described above: Chloroalkane and chloroalkene degradation - Achromobacter sp. AONIH1
KEGG pathway achr00625
Class: Metabolism > Xenobiotics biodegradation and metabolism
